242230.3 (emmamglass/ProbioticsAndWomensHealth): Pantothenate and CoA biosynthesis
Organism: Eggerthella sinensis
13 reactions and 12 genes.
The model file names no subsystems; reactions are grouped by the subsystem or pathway that their identifiers have in BiGG, VMH, KEGG or MetaCyc, so a group may be only a fragment of its pathway.
Gene identifiers with a prefix, such as ele:Elen_1876, appear to be sequence matches in KEGG and can belong to other species.

1. Acetolactate Synthase (rxn33164_c), EC 2.2.1.6
   2 Pyruvate + H+ -> CO2 + ALCTT  (cytosol)
   Genes: ele:Elen_1876 or ele:Elen_1877

2. 2,3-Dihydroxy-3-Methylbutanoate:Nadp+ Oxidoreductase (Isomerizing) (rxn33637_c), EC 1.1.1.86
   ALCTT + NADPH + H+ <-> NADP + 2,3-Dihydroxy-isovalerate  (cytosol)
   Genes: ele:Elen_1875

3. 2,3-Dihydroxy-3-methylbutanoate hydro-lyase (rxn32553_c), EC 4.2.1.9
   2,3-Dihydroxy-isovalerate -> H2O + 3-Methyl-2-oxobutanoate  (cytosol)
   Genes: ele:Elen_1878

4. CoA:apo-[acyl-carrier-protein] pantetheinephosphotransferase (rxn06023_c), EC 2.7.8.-, 2.7.8.7
   apo-ACP + CoA <-> Adenosine 3-5-bisphosphate + ACP  (cytosol)
   Genes: ahg:AHOG_18560 or ele:Elen_2209

5. ATP:pantothenate 4'-phosphotransferase (rxn02128_c), EC 2.7.1.33, 2.7.1.34
   Pantetheine + ATP <-> Phosphopantetheine + ADP + H+  (cytosol)
   Genes: ele:Elen_1724 or ele:Elen_2865

6. Dephospho-CoA nucleotidohydrolase (rxn02176_c), EC 3.6.1.9
   Dephospho-CoA + H2O <-> Phosphopantetheine + AMP + 2 H+  (cytosol)
   Genes: pphr:APZ00_18185

7. Pantetheine-Phosphate Adenylyltransferase (rxn32643_c), EC 2.7.7.3
   ATP + Phosphopantetheine -> PPi + Dephospho-CoA  (cytosol)
   Genes: ele:Elen_1356

8. Dephospho-Coa Kinase (rxn33067_c), EC 2.7.1.24
   ATP + Dephospho-CoA -> ADP + CoA + H+  (cytosol)
   Genes: ele:Elen_2519

9. ATP:pantothenate 4'-phosphotransferase (rxn03047_c), EC 2.7.1.33
   N-Pantothenoylcysteine + ATP <-> (R)-4'-Phosphopantothenoyl-L-cysteine + ADP + H+  (cytosol)
   Genes: ele:Elen_1724 or ele:Elen_2865

10. N-[(R)-4'-Phosphopantothenoyl]-L-cysteine carboxy-lyase (rxn02341_c), EC 4.1.1.36
   (R)-4'-Phosphopantothenoyl-L-cysteine + H+ -> CO2 + Phosphopantetheine  (cytosol)
   Genes: ele:Elen_1562

11. ATP:pantothenate 4-phosphotransferase (R03018_c)
   H2O [cytosol] + ATP [cytosol] + PAN [extracellular] -> ADP [cytosol] + Phosphate [cytosol] + H+ [cytosol] + PAN [cytosol]

12. ATP:pantothenate 4'-phosphotransferase (rxn12510_c), EC 2.7.1.33
   PAN + ATP <-> 4-phosphopantothenate + ADP + H+  (cytosol)
   Genes: ele:Elen_1724 or ele:Elen_2865

13. (R)-4'-Phosphopantothenate:L-Cysteine Ligase (rxn09177_c), EC 6.3.2.5
   4-phosphopantothenate + CTP + L-Cysteine -> PPi + CMP + 2 H+ + (R)-4'-Phosphopantothenoyl-L-cysteine  (cytosol)
   Genes: ele:Elen_1562